571438.0 (lanl/friendlyNets): Folate biosynthesis
Organism: Desulfovibrio legallii
11 reactions and 10 genes.
The model file names no subsystems; reactions are grouped by the subsystem or pathway that their identifiers have in BiGG, VMH, KEGG or MetaCyc, so a group may be only a fragment of its pathway.

1. ATP:2-amino-4-hydroxy-6-hydroxymethyl-7,8-dihydropteridine 6'-pyrophosphotransferase, EC 2.7.6.3
   6-hydroxymethyl dihydropterin + ATP => AMP + H+ + 2-Amino-4-hydroxy-6-hydroxymethyl-7-8-dihydropteridinediphosphate  (cytosol)
   Genes: SDF36233.1

2. 2-amino-4-hydroxy-6-hydroxymethyl-7,8-dihydropteridine-diphosphate:4-aminobenzoate 2-amino-4-hydroxydihydropteridine-6-methenyltransferase, EC 2.5.1.15
   ABEE + 2-Amino-4-hydroxy-6-hydroxymethyl-7-8-dihydropteridinediphosphate => PPi + H+ + Dihydropteroate  (cytosol)
   Genes: SDF36233.1 or SDF24126.1

3. 2-amino-4-hydroxy-6-hydroxymethyl-7,8-dihydropteridine:4-aminobenzoate 2-amino-4-hydroxydihydropteridine-6-methenyltransferase, EC 2.5.1.15
   ABEE + 6-hydroxymethyl dihydropterin <=> H2O + Dihydropteroate  (cytosol)
   Genes: SDF36233.1 or SDF24126.1

4. 7,8-dihydropteroate:L-glutamate ligase (ADP-forming), EC 6.3.2.12, 6.3.2.17
   ATP + L-Glutamate + Dihydropteroate => Dihydrofolate + ADP + Phosphate + H+  (cytosol)
   Genes: SDF29473.1 and SDF29473.1

5. GTP 8,9-hydrolase, EC 3.5.4.16
   H2O + GTP => Formamidopyrimidine nucleoside triphosphate  (cytosol)
   Genes: SDF86507.1

6. formamidopyrimidine nucleoside triphosphate amidohydrolase, EC 3.5.4.16
   Formamidopyrimidine nucleoside triphosphate + H2O <=> 2,5-Diaminopyrimidine nucleoside triphosphate + Formate + H+  (cytosol)
   Genes: SDF86507.1

7. 2,5-Diaminopyrimidine nucleoside triphosphate mutase, EC 3.5.4.16
   2,5-Diaminopyrimidine nucleoside triphosphate <=> 2,5-Diamino-6-(5'-triphosphoryl-3',4'-trihydroxy-2'-oxopentyl)- amino-4-oxopyrimidine  (cytosol)
   Genes: SDF86507.1

8. 2-Amino-4-hydroxy-6-(erythro-1,2,3-trihydroxypropyl) dihydropteridine triphosphate hydrolase, EC 3.5.4.16
   2,5-Diamino-6-(5'-triphosphoryl-3',4'-trihydroxy-2'-oxopentyl)- amino-4-oxopyrimidine => 7,8-Dihydroneopterin 3'-triphosphate + H2O  (cytosol)
   Genes: SDF86507.1 or SDF47258.1

9. 2-Amino-4-hydroxy-6-(erythro-1,2,3-trihydroxypropyl) dihydropteridine triphosphate phosphohydrolase (alkaline optimum), EC 3.1.3.1
   3 H2O + 7,8-Dihydroneopterin 3'-triphosphate => Dihydroneopterin + 3 Phosphate + 3 H+  (cytosol)
   Genes: SDF13991.1 or SDF95797.1 or SDF29324.1 or SDG05477.1

10. Tetrahydrofolate:L-glutamate gamma-ligase (ADP-forming), EC 6.3.2.17
   ATP + L-Glutamate + Tetrahydrofolate => THF-L-glutamate + ADP + Phosphate + H+  (cytosol)
   Genes: SDF29473.1

11. 7-aminomethyl-7-carbaguanine:NADP+ oxidoreductase, EC 1.7.1.13
   Base Q + 2 NADP <=> 7-Cyano-7-deazaguanine + 2 NADPH + 3 H+  (cytosol)
   Genes: SDF91641.1

Genes: SDF36233.1, SDF24126.1, SDF86507.1, SDF47258.1, SDF13991.1, SDF95797.1, SDF29324.1, SDG05477.1, SDF29473.1, SDF91641.1